Amino sugar and nucleotide sugar metabolism in Oscillibacter sp. CAG:155 (metagenomic species pangenome msp_0391)
Subsystem of Gut microbiome atlas model msp_0391, a genome-scale metabolic model of Oscillibacter sp. CAG:155 (metagenomic species pangenome msp_0391). It holds 10 reactions.
The model file names no subsystems; reactions are grouped by the subsystem or pathway that their identifiers have in BiGG, VMH, KEGG or MetaCyc, so a group may be only a fragment of its pathway.

- H2O + Chitobiose => 2 N-Acetyl-D-glucosamine in the cytosol. Hexosaminidase (EC 3.2.1.52), no gene assigned.
- D-Glucosamine1-phosphate <=> D-Glucosamine phosphate in the cytosol. D-Glucosamine 1-phosphate 1,6-phosphomutase (EC 5.4.2.10, 5.4.2.2), no gene assigned.
- Acetyl-CoA + D-Glucosamine1-phosphate => CoA + H+ + N-Acetyl-D-glucosamine1-phosphate in the cytosol. Acetyl-CoA:D-glucosamine-1-phosphate N-acetyltransferase (EC 2.3.1.157, 2.3.1.4), no gene assigned.
- UTP + N-Acetyl-D-glucosamine1-phosphate <=> PPi + UDP-N-acetylglucosamine in the cytosol. UTP:N-acetyl-alpha-D-glucosamine-1-phosphate uridylyltransferase (EC 2.7.7.23), no gene assigned.
- UDP-N-acetylglucosamine <=> UDP-N-acetyl-D-mannosamine in the cytosol. UDP-N-acetyl-D-glucosamine 2-epimerase (EC 5.1.3.14), no gene assigned.
- H2O + UDP-N-acetyl-D-mannosamine => UDP + N-Acetyl-D-mannosamine in the cytosol. rxn01953 (EC 3.1.4.-, 5.1.3.14), no gene assigned.
- UDP-N-acetylglucosamine + Phosphoenolpyruvate <=> Phosphate + H+ + UDP-N-acetylglucosamine enolpyruvate in the cytosol. Phosphoenolpyruvate:UDP-N-acetyl-D-glucosamine (EC 2.5.1.7), no gene assigned.
- NADH + H+ + UDP-N-acetylglucosamine enolpyruvate => NAD + UDP-MurNAc in the cytosol. UDP-N-acetylmuramate:NADP+ oxidoreductase (EC 1.1.1.158), no gene assigned.
- NADPH + H+ + UDP-N-acetylglucosamine enolpyruvate => NADP + UDP-MurNAc in the cytosol. UDP-N-acetylmuramate:NADP+ oxidoreductase (EC 1.1.1.158), no gene assigned.
- N-Acetylmuramate + Protein N-pros-phosphohistidine <=> Protein histidine + MurNAc 6-phosphate in the cytosol. Protein-N(pai)-phosphohistidine:sugar N(pai)-phosphotransferase (EC 2.7.1.69), no gene assigned.